# De Novo Triacylglycerol Biosynthesis TG(8:0/13:0/i-19:0) (SMP0037197, PW038100)

Organism: Homo sapiens
Category: Metabolite Pathway / Metabolic

## Description
A triglyceride (TG, triacylglycerol, TAG, or triacylglyceride) is an ester derived from glycerol and three fatty acids. Triglycerides are the main constituents of body fat in humans and other animals, as well as vegetable fat. They are also present in the blood to enable the bidirectional transference of adipose fat and blood glucose from the liver, and are a major component of human skin oils. (Wikipedia) De novo biosynthesis of triglycerides is also known as the phosphatidic acid pathway, and it is mainly associated with the liver and adipose tissue. All membrane-localized enzymes are coloured dark green in the image. First, dihydroxyacetone phosphate (or glycerone phosphate) from glycolysis is used by the cytosolic enzyme glycerol-3-phosphate dehydrogenase [NAD(+)] to synthesize sn-glycerol 3-phosphate. Second, the mitochondrial outer membrane enzyme glycerol-3-phosphate acyltransferase esterifies an acyl-group to the sn-1 position of sn-glycerol 3-phosphate to form 1-acyl-sn-glycerol 3-phosphate (lysophosphatidic acid or LPA). The next three steps are localized to the endoplasmic reticulum membrane. The enzyme 1-acyl-sn-glycerol-3-phosphate acyltransferase converts LPA into phosphatidic acid (1,2-diacyl-sn-glycerol 3-phosphate) by esterifying an acyl-group to the sn-2 position of the glycerol backbone. Next, magnesium-dependent phosphatidate phosphatase catalyzes the conversion of phosphatidic acid into diacylglycerol. Last, the enzyme diacylglycerol O-acyltransferase synthesizes triacylglycerol from diacylglycerol and a fatty acyl-CoA.

## Reactions and transport
1. NADH + Dihydroxyacetone phosphate + Hydrogen Ion => NAD + Glycerol 3-phosphate; catalyst: Glycerol-3-phosphate dehydrogenase [NAD(+)], cytoplasmic (GPD1)
2. Octanoyl-CoA + Glycerol 3-phosphate => Coenzyme A + LPA(8:0/0:0); catalyst: Glycerol-3-phosphate acyltransferase 1, mitochondrial (GPAM)
3. LPA(8:0/0:0) + Tridecanoyl-CoA => Coenzyme A + PA(8:0/13:0); catalyst: 1-acyl-sn-glycerol-3-phosphate acyltransferase alpha (AGPAT1)
4. Water + PA(8:0/13:0) => DG(8:0/13:0/0:0) + Phosphate; catalyst: Phosphatidate phosphatase LPIN1 (LPIN1)
5. DG(8:0/13:0/0:0) + Isononadecanoyl-CoA => Coenzyme A + TG(8:0/13:0/i-19:0); catalyst: Diacylglycerol O-acyltransferase 1 (DGAT1)

## Linked pathways
Glycolysis via Dihydroxyacetone phosphate

## Proteins
Glycerol-3-phosphate acyltransferase 1, mitochondrial (GPAM, Q9HCL2); Glycerol-3-phosphate dehydrogenase [NAD(+)], cytoplasmic (GPD1, P21695); 1-acyl-sn-glycerol-3-phosphate acyltransferase alpha (AGPAT1, Q99943); Diacylglycerol O-acyltransferase 1 (DGAT1, O75907); Phosphatidate phosphatase LPIN1 (LPIN1, Q14693)

## Metabolites
Coenzyme A; DG(8:0/13:0/0:0); Dihydroxyacetone phosphate; Glycerol 3-phosphate; Hydrogen Ion; Isononadecanoyl-CoA; LPA(8:0/0:0); NAD; NADH; Octanoyl-CoA; PA(8:0/13:0); Phosphate; TG(8:0/13:0/i-19:0); Tridecanoyl-CoA; Water

## References
PMID 18238778, PMID 21873652, PMID 16214399, PMID 8944226, PMID 24549054, PMID 7772607, PMID 14702039, PMID 17974005